A KEGG organism pathway
Organism: Metapseudomonas furukawaii (Prokaryotes > Bacteria > other Gammaproteobacteria > Metapseudomonas)
Projected from a reference pathway through KEGG orthologs, so not all of it need apply to this organism.

Reaction sequence 1:
1. Sulfate => Adenylyl sulfate. ATP + Sulfate <=> Diphosphate + Adenylyl sulfate (R00529, EC 2.7.7.4). Catalysed by bifunctional enzyme CysN/CysC: KF707C_9750; sulfate adenylyltransferase subunit 2: KF707C_9740; sulfate adenylyltransferase: KF707C_38470.
2. Adenylyl sulfate => 3'-Phosphoadenylyl sulfate. ATP + Adenylyl sulfate <=> ADP + 3'-Phosphoadenylyl sulfate (R00509, EC 2.7.1.25). Catalysed by adenylylsulfate kinase: KF707C_39280; bifunctional enzyme CysN/CysC: KF707C_9750.
3. 3'-Phosphoadenylyl sulfate => Sulfite. Thioredoxin + 3'-Phosphoadenylyl sulfate <=> Thioredoxin disulfide + Sulfite + Adenosine 3',5'-bisphosphate (R02021, EC 1.8.4.8). Catalysed by phosphoadenosine phosphosulfate reductase: KF707C_30830.
4. Sulfite => Hydrogen sulfide. Hydrogen sulfide + 3 NADP+ + 3 H2O <=> Sulfite + 3 NADPH + 3 H+ (R00858, EC 1.8.1.2). Catalysed by sulfite reductase (NADPH) flavoprotein alpha-component: KF707C_29500, KF707C_32320, KF707C_9160; sulfite reductase (NADPH) hemoprotein beta-component: KF707C_20430, KF707C_8170.

Further reactions:
  Thiosulfate => Sulfate. Thiosulfate + 5 H2O + 8 Ferricytochrome c <=> 2 Sulfate + 8 Ferrocytochrome c + 10 H+ (R10151). Catalysed by sulfur-oxidizing protein SoxY: KF707C_28780.
  Hydrogen sulfide => Sulfur. Hydrogen sulfide + 2 Ferricytochrome c <=> Sulfur + 2 Ferrocytochrome c + 2 H+ (R09499, EC 1.8.2.3). Catalysed by sulfide dehydrogenase [flavocytochrome c] flavoprotein chain: KF707C_21980.
  Hydrogen sulfide => L-Cysteine. O-Acetyl-L-serine + Hydrogen sulfide <=> L-Cysteine + Acetate (R00897, EC 2.5.1.47). Catalysed by cysteine synthase: KF707C_36920, KF707C_45960.

The pathway described above: Sulfur cycle - Metapseudomonas furukawaii
KEGG pathway pfuw01320
Class: Pathway map

Modules complete in this genome:
  Cysteine biosynthesis, serine => cysteine (M00021)
  Assimilatory sulfate reduction, sulfate => H2S (M00176)
